439334.678 (emmamglass/ProbioticsAndWomensHealth): Propanoate metabolism
Organism: Mycobacterium avium subsp. hominissuis
7 reactions and 9 genes.
The model file names no subsystems; reactions are grouped by the subsystem or pathway that their identifiers have in BiGG, VMH, KEGG or MetaCyc, so a group may be only a fragment of its pathway.
The model names genes by KEGG entries, such as lok:Loa_02491. These are probably homologs, not this organism's own genes.

reaction | equation | compartment | EC | gene rule | PMID
2-Hydroxybutane-1,2,3-tricarboxylate hydro-lyase | 2-Methylcitrate ⇌ cis-2-Methylaconitate + H2O | cytosol | 4.2.1.79 | mpa:MAP_0297c | -
ATP:propanoate adenyltransferase | ATP + Propionate → Propionyladenylate + PPi | cytosol | 6.2.1.1, 6.2.1.17 | lok:Loa_02491 or azz:DEW08_02685 or rch:RUM_09930 or mav:MAV_0462 | -
Propionyladenylate:Coa Propionyltransferase | CoA + Propionyladenylate ⇌ AMP + H+ + Propionyl-CoA | cytosol | 6.2.1.1, 6.2.1.17 | lok:Loa_02491 or azz:DEW08_02685 or rch:RUM_09930 or mav:MAV_0462 | -
PTAALT-RXN | Phosphate + Propionyl-CoA ⇌ Propionyl phosphate + CoA | cytosol | 2.3.1.-, 2.3.1.222, 2.3.1.8 | mpa:MAP_3885 | -
ATP:propanoate phosphotransferase | ATP + Propionate ⇌ ADP + Propionyl phosphate | cytosol | 2.7.2.1, 2.7.2.15 | mav:MAV_4758 | -
(2S,3R)-3-Hydroxybutane-1,2,3-tricarboxylate pyruvate-lyase | Methylisocitrate ⇌ Pyruvate + Succinate | cytosol | 4.1.3.30 | mpa:MAP_0296c | -
Malonyl-Coa:Pyruvate Carboxytransferase | Pyruvate + Malonyl-CoA ⇌ Acetyl-CoA + Oxaloacetate | cytosol | 2.1.3.1 | mft:XA26_59530 | -